1206745.3 (emmamglass/Bacterial_Pathogens_GENRE_Database): Nitrogen metabolism
Organism: Helicobacter cinaedi CCUG 18818 = ATCC BAA-847
7 reactions and 18 genes.
The model file names no subsystems; reactions are grouped by the subsystem or pathway that their identifiers have in BiGG, VMH, KEGG or MetaCyc, so a group may be only a fragment of its pathway.
Gene identifiers with a prefix, such as hcp:HCN_0350, appear to be sequence matches in KEGG and can belong to other species.

1. ethylnitronate:oxygen 2-oxidoreductase (nitrite-forming), EC 1.13.12.16
   Ethylnitronate + O2 + FMNH2 + H+ <-> FMN + Acetaldehyde + Nitrite + H2O  (cytosol)
   Genes: hcp:HCN_0350

2. ammonia:ferricytochrome-c oxidoreductase, EC 1.7.2.2
   2 H2O + NH3 + 6 Cytochrome c3+ <-> 7 H+ + Nitrite + 6 Cytochrome c2+  (cytosol)
   Genes: hcb:HCBAA847_0635 or hcb:HCBAA847_0636

3. ammonium-hydroxide:NADP+ oxidoreductase, EC 1.7.1.4
   3 NADH + 4 H+ + Nitrite -> NH4OH + H2O + 3 NAD  (cytosol)
   Genes: cah:CAETHG_3003

4. nitrite:acceptor oxidoreductase, EC 1.7.99.4
   H2O + Nitrite + A <-> Nitrate + AH2  (cytosol)
   Genes: hcb:HCBAA847_1272 or hcb:HCBAA847_1275

5. Nitrous-Oxide:Ferricytochrome-C Oxidoreductase, EC 1.7.2.5
   2 NO + AH2 <-> Nitrous oxide + H2O + A  (cytosol)
   Genes: magq:MGMAQ_1206 or schr:DWB92_06940

6. ATP:carbamate phosphotransferase, EC 2.7.2.2
   Carbamate + ATP <-> ADP + Carbamoylphosphate  (cytosol)
   Genes: haxi:HAALTHF_04080n or hcp:HCN_1768 or fgg:FSB75_02895 or hcb:HCBAA847_0816 or hcp:HCN_1082 or hcb:HCBAA847_0892 or cll:CONCH_0305

7. reduced ferredoxin:dinitrogen oxidoreductase (ATP-hydrolysing), EC 1.18.6.1
   N2 + 16 H2O + 16 ATP + 8 Reducedferredoxin <-> 16 ADP + 16 Phosphate + 2 NH3 + 6 H+ + 8 Oxidizedferredoxin + H2  (cytosol)
   Genes: fpla:A4U99_06700 or geo:Geob_2455 or rhm:B5V46_06785